Squalene and cholesterol synthesis in Staphylococcus aureus A5937
Subsystem of AGORA2 Staphylococcus aureus A5937, a genome-scale metabolic model of Staphylococcus aureus A5937, version 2.01. It holds 5 reactions and 5 genes.

- CoA + H+ + Hydroxymethylglutaryl-CoA <=> Acetoacetyl-CoA + Acetyl-CoA + H2O in the cytosol. Hydroxymethylglutaryl CoA synthase (EC 2.3.3.10), encoded by SAFG_RS08515. MetaNetX MNXR100660.
- ATP + (R)-mevalonate => (R)-5-phosphonatomevalonate(3-) + ADP + H+ in the cytosol. Mevalonate Kinase (ATP) Cytosol, encoded by SAFG_RS15265. MetaNetX MNXR3507.
- (R)-5-phosphonatomevalonate(3-) + ATP => (R)-5-Diphosphomevalonate + ADP in the cytosol. Phosphomevalonate Kinase, Cytosol, encoded by SAFG_RS15275. MetaNetX MNXR69766.
- (R)-5-Diphosphomevalonate + ATP => ADP + CO2 + Isopentenyl diphosphate + phosphate in the cytosol. Diphosphomevalonate Decarboxylase, Cytosol, encoded by SAFG_RS15270. MetaNetX MNXR68753.
- Isopentenyl diphosphate <=> Dimethylallyl diphosphate in the cytosol. Isopentenyl-Diphosphate D-Isomerase (EC 5.3.3.2), encoded by SAFG_RS16255. Rhea 23287; KEGG R01123; MetaNetX MNXR100796.